Riboflavin metabolism in Klebsiella pneumoniae subsp. pneumoniae 1084
Subsystem of Path2Models BMID000000142141, a genome-scale metabolic model of Klebsiella pneumoniae subsp. pneumoniae 1084. It holds 12 reactions and 12 genes.
The model assigns no subsystems; reactions are grouped by the KEGG pathway of their KEGG reaction, so a group may be only a fragment of its pathway. Arrows are two-way because the pipeline did not curate directions.

1. ATP:FMN adenylyltransferase (MNXR55426_i), EC 2.7.7.2
   H(+) + ATP + flavin mononucleotide <-> diphosphate(3-) + FAD  (intracellular)
   Genes: A79E_4271

2. GTP 7,8-8,9-dihydrolase (diphosphate-forming) (MNXR2835_i), EC 3.5.4.25
   3 H2O + GTP <-> 2 H(+) + diphosphate(3-) + formate + 2,5-diamino-4-hydroxy-6-(5-phosphonatoribosylamino)pyrimidine(3-)  (intracellular)
   Genes: A79E_2907

3. 2,5-Diamino-6-hydroxy-4-(5-phosphoribosylamino)-pyrimidine 2-aminohydrolase (MNXR1583_i), EC 3.5.4.26
   H(+) + H2O + 2,5-diamino-4-hydroxy-6-(5-phosphonatoribosylamino)pyrimidine(3-) <-> NH4(+) + 5-amino-6-(5-phospho-D-ribosylamino)uracil  (intracellular)
   Genes: A79E_3918

4. 5-amino-6-(5-phosphoribitylamino)uracil:NADP+ 1'-oxidoreductase (MNXR745_i), EC 1.1.1.193
   H(+) + 5-amino-6-(5-phospho-D-ribosylamino)uracil + NADPH <-> 5-amino-6-(5-phospho-D-ribitylamino)uracil + NADP(+)  (intracellular)
   Genes: A79E_3918

5. FMNH2:NADP+ oxidoreductase (MNXR55424_i), EC 1.5.1.-, 1.5.1.29, 1.5.1.38, 1.5.1.39
   2 H(+) + flavin mononucleotide + NADPH <-> FMNH2 + NADP(+)  (intracellular)
   Genes: A79E_1143 or A79E_3268 or A79E_4849

6. FMNH2:NAD+ oxidoreductase (MNXR55427_i), EC 1.5.1.-, 1.5.1.29, 1.5.1.39, 1.5.1.41, 1.5.1.42
   2 H(+) + NADH(2-) + flavin mononucleotide <-> FMNH2 + NAD(+)  (intracellular)
   Genes: A79E_4849 or A79E_1143 or A79E_3268

7. D-ribulose 5-phosphate formate-lyase (L-3,4-dihydroxybutan-2-one 4-phosphate-forming) (MNXR55201_i), EC 4.1.99.12
   H(+) + 1-deoxy-L-glycero-tetrulose 4-phosphate + formate <-> D-ribulose 5-phosphate(2-)  (intracellular)
   Genes: A79E_0668

8. riboflavin-5-phosphate phosphohydrolase (acid optimum) (MNXR54973_i), EC 3.1.3.-, 3.1.3.2
   H2O + flavin mononucleotide <-> riboflavin + phosphate  (intracellular)
   Genes: A79E_2981 or A79E_3612 or A79E_4748

9. ATP:riboflavin 5'-phosphotransferase (MNXR55877_i), EC 2.7.1.26
   H(+) + flavin mononucleotide + ADP <-> riboflavin + ATP  (intracellular)
   Genes: A79E_4271

10. 6,7-Dimethyl-8-(1-D-ribityl)lumazine:6,7-dimethyl-8-(1-D-ribityl)lumazine 2,3-butanediyltransferase (MNXR4584_i), EC 2.5.1.9
   H(+) + riboflavin + 5-amino-6-(D-ribitylamino)uracil <-> H(+) + 2 6,7-dimethyl-8-(1-D-ribityl)lumazine  (intracellular)
   Genes: A79E_2248

11. 5-amino-6-(D-ribitylamino)uracil butanedionetransferase (MNXR55878_i), EC 2.5.1.78, 2.5.1.9
   H(+) + 6,7-dimethyl-8-(1-D-ribityl)lumazine + 2 H2O + phosphate <-> H(+) + 1-deoxy-L-glycero-tetrulose 4-phosphate + 5-amino-6-(D-ribitylamino)uracil  (intracellular)
   Genes: A79E_3917

12. CTP:riboflavin 5'-phosphotransferase (MNXR57281_i), EC 2.7.1.161
   H(+) + CDP + flavin mononucleotide <-> riboflavin + CTP(3-)  (intracellular)
   Genes: A79E_4271